Reactions with no subsystem in Saccharomyces cerevisiae S288C (part 52 of 103)
Subsystem of RBA model of TFA model of The Consensus Genome-Scale Metabolic Model of Yeast (SchubertP/DeleteriousGenes), a genome-scale metabolic model of Saccharomyces cerevisiae S288C. It holds 8844 reactions and 1384 genes.

- 0.027 Ala-tRNA(Ala) [cytoplasm] + 1.738 GTP [cytoplasm] + 2.607 H2O [cytoplasm] + 0.008 Cys-tRNA(Cys) [cytoplasm] + 0.038 Asp-tRNA(Asp) [cytoplasm] + 0.042 Glu-tRNA(Glu) [cytoplasm] + 0.06 Phe-tRNA(Phe) [cytoplasm] + 0.046 Gly-tRNA(Gly) [cytoplasm] + 0.018 His-tRNA(His) [cytoplasm] + 0.069 Ile-tRNA(Ile) [cytoplasm] + 0.053 Lys-tRNA(Lys) [cytoplasm] + 0.094 Leu-tRNA(Leu) [cytoplasm] + 0.017 Met-tRNA(Met) [cytoplasm] + 0.057 Asn-tRNA(Asn) [cytoplasm] + 0.023 Pro-tRNA(Pro) [cytoplasm] + 0.027 Gln-tRNA(Gln) [cytoplasm] + 0.033 Arg-tRNA(Arg) [cytoplasm] + 0.067 Ser-tRNA(Ser) [cytoplasm] + 0.058 Thr-tRNA(Thr) [cytoplasm] + 0.06 Val-tRNA(Val) [cytoplasm] + 0.022 Trp-tRNA(Trp) [cytoplasm] + 0.05 Tyr-tRNA(Tyr) [cytoplasm] + 0.869 ATP [cytoplasm] → 0.027 tRNA(Ala) [cytoplasm] + 1.738 GDP [cytoplasm] + 2.607 phosphate [cytoplasm] + 3.476 H+ [cytoplasm] + 0.008 tRNA(Cys) [cytoplasm] + 0.038 tRNA(Asp) [cytoplasm] + 0.042 tRNA(Glu) [cytoplasm] + 0.06 tRNA(Phe) [cytoplasm] + 0.046 tRNA(Gly) [cytoplasm] + 0.018 tRNA(His) [cytoplasm] + 0.069 tRNA(Ile) [cytoplasm] + 0.053 tRNA(Lys) [cytoplasm] + 0.094 tRNA(Leu) [cytoplasm] + 0.017 tRNA(Met) [cytoplasm] + 0.057 tRNA(Asn) [cytoplasm] + 0.023 tRNA(Pro) [cytoplasm] + 0.027 tRNA(Gln) [cytoplasm] + 0.033 tRNA(Arg) [cytoplasm] + 0.067 tRNA(Ser) [cytoplasm] + 0.058 tRNA(Thr) [cytoplasm] + 0.06 tRNA(Val) [cytoplasm] + 0.022 tRNA(Trp) [cytoplasm] + 0.05 tRNA(Tyr) [cytoplasm] + 0.869 capacity pm_translation [cytoplasm] + 0.869 ADP [cytoplasm] + 0.04345 capacity pm_folding [cytoplasm] + macromolecule YGR157W (P05374) [endoplasmic reticulum]. production reaction for YGR157W (µmol), no gene assigned.
- macromolecule YGR157W (P05374) [endoplasmic reticulum] + 18.9505 fwd efficiency r_2488_enzyme [cytoplasm] → 0.869 compartment density for er [endoplasmic reticulum] + 0.869 compartment density for cell [cell]. r_2488_enzyme concentration (µmol), encoded by CHO2 [YGR157W].
- macromolecule YGR157W (P05374) [endoplasmic reticulum] + 3.618 fwd efficiency r_2489_enzyme [cytoplasm] → 0.869 compartment density for er [endoplasmic reticulum] + 0.869 compartment density for cell [cell]. r_2489_enzyme concentration (µmol), encoded by CHO2 [YGR157W].
- macromolecule YGR157W (P05374) [endoplasmic reticulum] + 18.9505 fwd efficiency r_2492_enzyme [cytoplasm] → 0.869 compartment density for er [endoplasmic reticulum] + 0.869 compartment density for cell [cell]. r_2492_enzyme concentration (µmol), encoded by CHO2 [YGR157W].
- macromolecule YGR157W (P05374) [endoplasmic reticulum] + 18.9505 fwd efficiency r_2494_enzyme [cytoplasm] → 0.869 compartment density for er [endoplasmic reticulum] + 0.869 compartment density for cell [cell]. r_2494_enzyme concentration (µmol), encoded by CHO2 [YGR157W].
- macromolecule YGR157W (P05374) [endoplasmic reticulum] + 3.618 fwd efficiency r_2490_enzyme [cytoplasm] → 0.869 compartment density for er [endoplasmic reticulum] + 0.869 compartment density for cell [cell]. r_2490_enzyme concentration (µmol), encoded by CHO2 [YGR157W].
- macromolecule YGR157W (P05374) [endoplasmic reticulum] + 18.9505 fwd efficiency r_2493_enzyme [cytoplasm] → 0.869 compartment density for er [endoplasmic reticulum] + 0.869 compartment density for cell [cell]. r_2493_enzyme concentration (µmol), encoded by CHO2 [YGR157W].
- macromolecule YGR157W (P05374) [endoplasmic reticulum] + 3.618 fwd efficiency r_2491_enzyme [cytoplasm] → 0.869 compartment density for er [endoplasmic reticulum] + 0.869 compartment density for cell [cell]. r_2491_enzyme concentration (µmol), encoded by CHO2 [YGR157W].
- macromolecule YGR157W (P05374) [endoplasmic reticulum] + 3.618 fwd efficiency r_2495_enzyme [cytoplasm] → 0.869 compartment density for er [endoplasmic reticulum] + 0.869 compartment density for cell [cell]. r_2495_enzyme concentration (µmol), encoded by CHO2 [YGR157W].
- 0.011 Ala-tRNA(Ala) [cytoplasm] + 0.69 GTP [cytoplasm] + 1.38 H2O [cytoplasm] + 0.001 Cys-tRNA(Cys) [cytoplasm] + 0.011 Asp-tRNA(Asp) [cytoplasm] + 0.021 Glu-tRNA(Glu) [cytoplasm] + 0.016 Phe-tRNA(Phe) [cytoplasm] + 0.022 Gly-tRNA(Gly) [cytoplasm] + 0.009 His-tRNA(His) [cytoplasm] + 0.013 Ile-tRNA(Ile) [cytoplasm] + 0.03 Lys-tRNA(Lys) [cytoplasm] + 0.029 Leu-tRNA(Leu) [cytoplasm] + 0.006 Met-tRNA(Met) [cytoplasm] + 0.02 Asn-tRNA(Asn) [cytoplasm] + 0.023 Pro-tRNA(Pro) [cytoplasm] + 0.017 Gln-tRNA(Gln) [cytoplasm] + 0.024 Arg-tRNA(Arg) [cytoplasm] + 0.028 Ser-tRNA(Ser) [cytoplasm] + 0.021 Thr-tRNA(Thr) [cytoplasm] + 0.025 Val-tRNA(Val) [cytoplasm] + 0.002 Trp-tRNA(Trp) [cytoplasm] + 0.016 Tyr-tRNA(Tyr) [cytoplasm] + 0.69 ATP [cytoplasm] + 0.345 ATP [mitochondrion] + 0.345 H2O [mitochondrion] → 0.011 tRNA(Ala) [cytoplasm] + 0.69 GDP [cytoplasm] + 1.38 phosphate [cytoplasm] + 1.725 H+ [cytoplasm] + 0.001 tRNA(Cys) [cytoplasm] + 0.011 tRNA(Asp) [cytoplasm] + 0.021 tRNA(Glu) [cytoplasm] + 0.016 tRNA(Phe) [cytoplasm] + 0.022 tRNA(Gly) [cytoplasm] + 0.009 tRNA(His) [cytoplasm] + 0.013 tRNA(Ile) [cytoplasm] + 0.03 tRNA(Lys) [cytoplasm] + 0.029 tRNA(Leu) [cytoplasm] + 0.006 tRNA(Met) [cytoplasm] + 0.02 tRNA(Asn) [cytoplasm] + 0.023 tRNA(Pro) [cytoplasm] + 0.017 tRNA(Gln) [cytoplasm] + 0.024 tRNA(Arg) [cytoplasm] + 0.028 tRNA(Ser) [cytoplasm] + 0.021 tRNA(Thr) [cytoplasm] + 0.025 tRNA(Val) [cytoplasm] + 0.002 tRNA(Trp) [cytoplasm] + 0.016 tRNA(Tyr) [cytoplasm] + 0.345 capacity pm_translation [cytoplasm] + 0.69 ADP [cytoplasm] + 0.01725 capacity pm_folding [cytoplasm] + 0.01725 capacity pm_tom_translocation [cytoplasm] + 0.345 ADP [mitochondrion] + 0.345 phosphate [mitochondrion] + 0.345 H+ [mitochondrion] + 0.01725 capacity pm_tim23_translocation [cytoplasm] + macromolecule YGR165W (P53292) [mitochondrion]. production reaction for YGR165W (µmol), no gene assigned.
- 0.052 Ala-tRNA(Ala) [cytoplasm] + 2.276 GTP [cytoplasm] + 3.414 H2O [cytoplasm] + 0.015 Cys-tRNA(Cys) [cytoplasm] + 0.068 Asp-tRNA(Asp) [cytoplasm] + 0.079 Glu-tRNA(Glu) [cytoplasm] + 0.06 Phe-tRNA(Phe) [cytoplasm] + 0.047 Gly-tRNA(Gly) [cytoplasm] + 0.028 His-tRNA(His) [cytoplasm] + 0.082 Ile-tRNA(Ile) [cytoplasm] + 0.087 Lys-tRNA(Lys) [cytoplasm] + 0.087 Leu-tRNA(Leu) [cytoplasm] + 0.021 Met-tRNA(Met) [cytoplasm] + 0.078 Asn-tRNA(Asn) [cytoplasm] + 0.05 Pro-tRNA(Pro) [cytoplasm] + 0.029 Gln-tRNA(Gln) [cytoplasm] + 0.063 Arg-tRNA(Arg) [cytoplasm] + 0.119 Ser-tRNA(Ser) [cytoplasm] + 0.068 Thr-tRNA(Thr) [cytoplasm] + 0.056 Val-tRNA(Val) [cytoplasm] + 0.013 Trp-tRNA(Trp) [cytoplasm] + 0.036 Tyr-tRNA(Tyr) [cytoplasm] + 0.001 pyruvate [cytoplasm] + 0.001 Ca(2+) [cytoplasm] + 1.138 ATP [cytoplasm] → 0.052 tRNA(Ala) [cytoplasm] + 2.276 GDP [cytoplasm] + 3.414 phosphate [cytoplasm] + 4.552 H+ [cytoplasm] + 0.015 tRNA(Cys) [cytoplasm] + 0.068 tRNA(Asp) [cytoplasm] + 0.079 tRNA(Glu) [cytoplasm] + 0.06 tRNA(Phe) [cytoplasm] + 0.047 tRNA(Gly) [cytoplasm] + 0.028 tRNA(His) [cytoplasm] + 0.082 tRNA(Ile) [cytoplasm] + 0.087 tRNA(Lys) [cytoplasm] + 0.087 tRNA(Leu) [cytoplasm] + 0.021 tRNA(Met) [cytoplasm] + 0.078 tRNA(Asn) [cytoplasm] + 0.05 tRNA(Pro) [cytoplasm] + 0.029 tRNA(Gln) [cytoplasm] + 0.063 tRNA(Arg) [cytoplasm] + 0.119 tRNA(Ser) [cytoplasm] + 0.068 tRNA(Thr) [cytoplasm] + 0.056 tRNA(Val) [cytoplasm] + 0.013 tRNA(Trp) [cytoplasm] + 0.036 tRNA(Tyr) [cytoplasm] + 1.138 capacity pm_translation [cytoplasm] + 1.138 ADP [cytoplasm] + 0.0569 capacity pm_folding [cytoplasm] + macromolecule YGR170W (P53037) [Golgi]. production reaction for YGR170W (µmol), no gene assigned.
- macromolecule YGR170W (P53037) [Golgi] + 19.692 fwd efficiency r_2473_enzyme [cytoplasm] → 1.138 compartment density for g [Golgi] + 1.138 compartment density for cell [cell]. r_2473_enzyme concentration (µmol), encoded by PSD2 [YGR170W].
- macromolecule YGR170W (P53037) [Golgi] + 19.692 fwd efficiency r_2480_enzyme [cytoplasm] → 1.138 compartment density for g [Golgi] + 1.138 compartment density for cell [cell]. r_2480_enzyme concentration (µmol), encoded by PSD2 [YGR170W].
- macromolecule YGR170W (P53037) [Golgi] + 19.692 fwd efficiency r_2479_enzyme [cytoplasm] → 1.138 compartment density for g [Golgi] + 1.138 compartment density for cell [cell]. r_2479_enzyme concentration (µmol), encoded by PSD2 [YGR170W].
- macromolecule YGR170W (P53037) [Golgi] + 19.692 fwd efficiency r_2482_enzyme [cytoplasm] → 1.138 compartment density for g [Golgi] + 1.138 compartment density for cell [cell]. r_2482_enzyme concentration (µmol), encoded by PSD2 [YGR170W].
- macromolecule YGR170W (P53037) [Golgi] + 19.692 fwd efficiency r_2484_enzyme [cytoplasm] → 1.138 compartment density for g [Golgi] + 1.138 compartment density for cell [cell]. r_2484_enzyme concentration (µmol), encoded by PSD2 [YGR170W].
- macromolecule YGR170W (P53037) [Golgi] + 19.692 fwd efficiency r_2477_enzyme [cytoplasm] → 1.138 compartment density for g [Golgi] + 1.138 compartment density for cell [cell]. r_2477_enzyme concentration (µmol), encoded by PSD2 [YGR170W].
- macromolecule YGR170W (P53037) [Golgi] + 19.692 fwd efficiency r_2475_enzyme [cytoplasm] → 1.138 compartment density for g [Golgi] + 1.138 compartment density for cell [cell]. r_2475_enzyme concentration (µmol), encoded by PSD2 [YGR170W].
- macromolecule YGR170W (P53037) [Golgi] + 19.692 fwd efficiency r_2481_enzyme [cytoplasm] → 1.138 compartment density for g [Golgi] + 1.138 compartment density for cell [cell]. r_2481_enzyme concentration (µmol), encoded by PSD2 [YGR170W].
- macromolecule YGR170W (P53037) [Golgi] + 19.692 fwd efficiency r_2476_enzyme [cytoplasm] → 1.138 compartment density for g [Golgi] + 1.138 compartment density for cell [cell]. r_2476_enzyme concentration (µmol), encoded by PSD2 [YGR170W].
- macromolecule YGR170W (P53037) [Golgi] + 19.692 fwd efficiency r_2486_enzyme [cytoplasm] → 1.138 compartment density for g [Golgi] + 1.138 compartment density for cell [cell]. r_2486_enzyme concentration (µmol), encoded by PSD2 [YGR170W].
- macromolecule YGR170W (P53037) [Golgi] + 19.692 fwd efficiency r_2483_enzyme [cytoplasm] → 1.138 compartment density for g [Golgi] + 1.138 compartment density for cell [cell]. r_2483_enzyme concentration (µmol), encoded by PSD2 [YGR170W].
- macromolecule YGR170W (P53037) [Golgi] + 19.692 fwd efficiency r_2485_enzyme [cytoplasm] → 1.138 compartment density for g [Golgi] + 1.138 compartment density for cell [cell]. r_2485_enzyme concentration (µmol), encoded by PSD2 [YGR170W].
- macromolecule YGR170W (P53037) [Golgi] + 19.692 fwd efficiency r_2478_enzyme [cytoplasm] → 1.138 compartment density for g [Golgi] + 1.138 compartment density for cell [cell]. r_2478_enzyme concentration (µmol), encoded by PSD2 [YGR170W].
- macromolecule YGR170W (P53037) [Golgi] + 19.692 fwd efficiency r_2472_enzyme [cytoplasm] → 1.138 compartment density for g [Golgi] + 1.138 compartment density for cell [cell]. r_2472_enzyme concentration (µmol), encoded by PSD2 [YGR170W].
- macromolecule YGR170W (P53037) [Golgi] + 19.692 fwd efficiency r_2474_enzyme [cytoplasm] → 1.138 compartment density for g [Golgi] + 1.138 compartment density for cell [cell]. r_2474_enzyme concentration (µmol), encoded by PSD2 [YGR170W].
- macromolecule YGR170W (P53037) [Golgi] + 19.692 fwd efficiency r_2487_enzyme [cytoplasm] → 1.138 compartment density for g [Golgi] + 1.138 compartment density for cell [cell]. r_2487_enzyme concentration (µmol), encoded by PSD2 [YGR170W].
- 0.019 Ala-tRNA(Ala) [cytoplasm] + 1.15 GTP [cytoplasm] + 2.3 H2O [cytoplasm] + 0.008 Cys-tRNA(Cys) [cytoplasm] + 0.031 Asp-tRNA(Asp) [cytoplasm] + 0.035 Glu-tRNA(Glu) [cytoplasm] + 0.029 Phe-tRNA(Phe) [cytoplasm] + 0.028 Gly-tRNA(Gly) [cytoplasm] + 0.015 His-tRNA(His) [cytoplasm] + 0.044 Ile-tRNA(Ile) [cytoplasm] + 0.048 Lys-tRNA(Lys) [cytoplasm] + 0.054 Leu-tRNA(Leu) [cytoplasm] + 0.009 Met-tRNA(Met) [cytoplasm] + 0.034 Asn-tRNA(Asn) [cytoplasm] + 0.028 Pro-tRNA(Pro) [cytoplasm] + 0.026 Gln-tRNA(Gln) [cytoplasm] + 0.028 Arg-tRNA(Arg) [cytoplasm] + 0.048 Ser-tRNA(Ser) [cytoplasm] + 0.023 Thr-tRNA(Thr) [cytoplasm] + 0.032 Val-tRNA(Val) [cytoplasm] + 0.011 Trp-tRNA(Trp) [cytoplasm] + 0.025 Tyr-tRNA(Tyr) [cytoplasm] + 1.15 ATP [cytoplasm] + 0.575 ATP [mitochondrion] + 0.575 H2O [mitochondrion] → 0.019 tRNA(Ala) [cytoplasm] + 1.15 GDP [cytoplasm] + 2.3 phosphate [cytoplasm] + 2.875 H+ [cytoplasm] + 0.008 tRNA(Cys) [cytoplasm] + 0.031 tRNA(Asp) [cytoplasm] + 0.035 tRNA(Glu) [cytoplasm] + 0.029 tRNA(Phe) [cytoplasm] + 0.028 tRNA(Gly) [cytoplasm] + 0.015 tRNA(His) [cytoplasm] + 0.044 tRNA(Ile) [cytoplasm] + 0.048 tRNA(Lys) [cytoplasm] + 0.054 tRNA(Leu) [cytoplasm] + 0.009 tRNA(Met) [cytoplasm] + 0.034 tRNA(Asn) [cytoplasm] + 0.028 tRNA(Pro) [cytoplasm] + 0.026 tRNA(Gln) [cytoplasm] + 0.028 tRNA(Arg) [cytoplasm] + 0.048 tRNA(Ser) [cytoplasm] + 0.023 tRNA(Thr) [cytoplasm] + 0.032 tRNA(Val) [cytoplasm] + 0.011 tRNA(Trp) [cytoplasm] + 0.025 tRNA(Tyr) [cytoplasm] + 0.575 capacity pm_translation [cytoplasm] + 1.15 ADP [cytoplasm] + 0.02875 capacity pm_folding [cytoplasm] + 0.02875 capacity pm_tom_translocation [cytoplasm] + 0.575 ADP [mitochondrion] + 0.575 phosphate [mitochondrion] + 0.575 H+ [mitochondrion] + 0.02875 capacity pm_tim23_translocation [cytoplasm] + macromolecule YGR171C (P22438) [mitochondrion]. production reaction for YGR171C (µmol), no gene assigned.
- macromolecule YGR171C (P22438) [mitochondrion] + 4.122 fwd efficiency METTRSm_enzyme [cytoplasm] → 0.575 compartment density for m [mitochondrion] + 0.575 compartment density for cell [cell]. METTRSm_enzyme concentration (µmol), encoded by MSM1 [YGR171C].
- 0.031 Ala-tRNA(Ala) [cytoplasm] + 0.992 GTP [cytoplasm] + 1.488 H2O [cytoplasm] + 0.007 Cys-tRNA(Cys) [cytoplasm] + 0.034 Asp-tRNA(Asp) [cytoplasm] + 0.027 Glu-tRNA(Glu) [cytoplasm] + 0.026 Phe-tRNA(Phe) [cytoplasm] + 0.04 Gly-tRNA(Gly) [cytoplasm] + 0.011 His-tRNA(His) [cytoplasm] + 0.037 Ile-tRNA(Ile) [cytoplasm] + 0.031 Lys-tRNA(Lys) [cytoplasm] + 0.046 Leu-tRNA(Leu) [cytoplasm] + 0.015 Met-tRNA(Met) [cytoplasm] + 0.023 Asn-tRNA(Asn) [cytoplasm] + 0.028 Pro-tRNA(Pro) [cytoplasm] + 0.012 Gln-tRNA(Gln) [cytoplasm] + 0.024 Arg-tRNA(Arg) [cytoplasm] + 0.023 Ser-tRNA(Ser) [cytoplasm] + 0.018 Thr-tRNA(Thr) [cytoplasm] + 0.046 Val-tRNA(Val) [cytoplasm] + 0.002 Trp-tRNA(Trp) [cytoplasm] + 0.015 Tyr-tRNA(Tyr) [cytoplasm] + 0.001 FAD [cytoplasm] + 0.496 ATP [cytoplasm] → 0.031 tRNA(Ala) [cytoplasm] + 0.992 GDP [cytoplasm] + 1.488 phosphate [cytoplasm] + 1.984 H+ [cytoplasm] + 0.007 tRNA(Cys) [cytoplasm] + 0.034 tRNA(Asp) [cytoplasm] + 0.027 tRNA(Glu) [cytoplasm] + 0.026 tRNA(Phe) [cytoplasm] + 0.04 tRNA(Gly) [cytoplasm] + 0.011 tRNA(His) [cytoplasm] + 0.037 tRNA(Ile) [cytoplasm] + 0.031 tRNA(Lys) [cytoplasm] + 0.046 tRNA(Leu) [cytoplasm] + 0.015 tRNA(Met) [cytoplasm] + 0.023 tRNA(Asn) [cytoplasm] + 0.028 tRNA(Pro) [cytoplasm] + 0.012 tRNA(Gln) [cytoplasm] + 0.024 tRNA(Arg) [cytoplasm] + 0.023 tRNA(Ser) [cytoplasm] + 0.018 tRNA(Thr) [cytoplasm] + 0.046 tRNA(Val) [cytoplasm] + 0.002 tRNA(Trp) [cytoplasm] + 0.015 tRNA(Tyr) [cytoplasm] + 0.496 capacity pm_translation [cytoplasm] + 0.496 ADP [cytoplasm] + 0.0248 capacity pm_folding [cytoplasm] + macromolecule YGR175C (P32476) [endoplasmic reticulum]. production reaction for YGR175C (µmol), no gene assigned.
- macromolecule YGR175C (P32476) [endoplasmic reticulum] + 22.8533 fwd efficiency SQLEr_enzyme [cytoplasm] → 0.496 compartment density for er [endoplasmic reticulum] + 0.496 compartment density for cell [cell]. SQLEr_enzyme concentration (µmol), encoded by ERG1 [YGR175C].
- macromolecule YGR175C (P32476) [endoplasmic reticulum] + 6.678 fwd efficiency SQLErx_enzyme [cytoplasm] → 0.496 compartment density for er [endoplasmic reticulum] + 0.496 compartment density for cell [cell]. SQLErx_enzyme concentration (µmol), encoded by ERG1 [YGR175C].
- 0.022 Ala-tRNA(Ala) + 1.07 GTP + 1.605 H2O + 0.008 Cys-tRNA(Cys) + 0.036 Asp-tRNA(Asp) + 0.035 Glu-tRNA(Glu) + 0.034 Phe-tRNA(Phe) + 0.029 Gly-tRNA(Gly) + 0.016 His-tRNA(His) + 0.035 Ile-tRNA(Ile) + 0.033 Lys-tRNA(Lys) + 0.054 Leu-tRNA(Leu) + 0.009 Met-tRNA(Met) + 0.03 Asn-tRNA(Asn) + 0.021 Pro-tRNA(Pro) + 0.019 Gln-tRNA(Gln) + 0.023 Arg-tRNA(Arg) + 0.041 Ser-tRNA(Ser) + 0.026 Thr-tRNA(Thr) + 0.027 Val-tRNA(Val) + 0.004 Trp-tRNA(Trp) + 0.033 Tyr-tRNA(Tyr) + 0.535 ATP → 0.022 tRNA(Ala) + 1.07 GDP + 1.605 phosphate + 2.14 H+ + 0.008 tRNA(Cys) + 0.036 tRNA(Asp) + 0.035 tRNA(Glu) + 0.034 tRNA(Phe) + 0.029 tRNA(Gly) + 0.016 tRNA(His) + 0.035 tRNA(Ile) + 0.033 tRNA(Lys) + 0.054 tRNA(Leu) + 0.009 tRNA(Met) + 0.03 tRNA(Asn) + 0.021 tRNA(Pro) + 0.019 tRNA(Gln) + 0.023 tRNA(Arg) + 0.041 tRNA(Ser) + 0.026 tRNA(Thr) + 0.027 tRNA(Val) + 0.004 tRNA(Trp) + 0.033 tRNA(Tyr) + 0.535 capacity pm_translation + 0.535 ADP + 0.02675 capacity pm_folding + macromolecule YGR177C (P53296) in the cytoplasm. production reaction for YGR177C (µmol), no gene assigned.
- macromolecule YGR177C (P53296) [cytoplasm] + 2.502 fwd efficiency OHACT3_iso1_enzyme [cytoplasm] → 0.535 compartment density for c [cytoplasm] + 0.535 compartment density for cell [cell]. OHACT3_iso1_enzyme concentration (µmol), encoded by ATF2 [YGR177C].
- macromolecule YGR177C (P53296) [cytoplasm] + 7.074 fwd efficiency OHACT5_iso1_enzyme [cytoplasm] → 0.535 compartment density for c [cytoplasm] + 0.535 compartment density for cell [cell]. OHACT5_iso1_enzyme concentration (µmol), encoded by ATF2 [YGR177C].
- macromolecule YGR177C (P53296) [cytoplasm] + 2.502 fwd efficiency r_4690_iso2_enzyme [cytoplasm] → 0.535 compartment density for c [cytoplasm] + 0.535 compartment density for cell [cell]. r_4690_iso2_enzyme concentration (µmol), encoded by ATF2 [YGR177C].
- macromolecule YGR177C (P53296) [cytoplasm] + 6.3 fwd efficiency r_0159_iso1_enzyme [cytoplasm] → 0.535 compartment density for c [cytoplasm] + 0.535 compartment density for cell [cell]. r_0159_iso1_enzyme concentration (µmol), encoded by ATF2 [YGR177C].
- macromolecule YGR177C (P53296) [cytoplasm] + 2.502 fwd efficiency r_4632_iso2_enzyme [cytoplasm] + 2.502 rev efficiency r_4632_iso2_enzyme [cytoplasm] → 0.535 compartment density for c [cytoplasm] + 0.535 compartment density for cell [cell]. r_4632_iso2_enzyme concentration (µmol), encoded by ATF2 [YGR177C].
- macromolecule YGR177C (P53296) [cytoplasm] + 2.502 fwd efficiency r_4693_iso2_enzyme [cytoplasm] → 0.535 compartment density for c [cytoplasm] + 0.535 compartment density for cell [cell]. r_4693_iso2_enzyme concentration (µmol), encoded by ATF2 [YGR177C].
- macromolecule YGR177C (P53296) [cytoplasm] + 2.502 fwd efficiency r_4687_iso2_enzyme [cytoplasm] → 0.535 compartment density for c [cytoplasm] + 0.535 compartment density for cell [cell]. r_4687_iso2_enzyme concentration (µmol), encoded by ATF2 [YGR177C].
- macromolecule YGR177C (P53296) [cytoplasm] + 2.502 fwd efficiency OHACT4_iso1_enzyme [cytoplasm] → 0.535 compartment density for c [cytoplasm] + 0.535 compartment density for cell [cell]. OHACT4_iso1_enzyme concentration (µmol), encoded by ATF2 [YGR177C].
- macromolecule YGR177C (P53296) [cytoplasm] + 8.658 fwd efficiency OHACT2_iso1_enzyme [cytoplasm] → 0.535 compartment density for c [cytoplasm] + 0.535 compartment density for cell [cell]. OHACT2_iso1_enzyme concentration (µmol), encoded by ATF2 [YGR177C].
- 0.03 Ala-tRNA(Ala) + 0.69 GTP + 1.035 H2O + 0.002 Cys-tRNA(Cys) + 0.022 Asp-tRNA(Asp) + 0.033 Glu-tRNA(Glu) + 0.027 Phe-tRNA(Phe) + 0.012 Gly-tRNA(Gly) + 0.006 His-tRNA(His) + 0.024 Ile-tRNA(Ile) + 0.033 Lys-tRNA(Lys) + 0.024 Leu-tRNA(Leu) + 0.014 Met-tRNA(Met) + 0.02 Asn-tRNA(Asn) + 0.011 Pro-tRNA(Pro) + 0.01 Gln-tRNA(Gln) + 0.009 Arg-tRNA(Arg) + 0.021 Ser-tRNA(Ser) + 0.014 Thr-tRNA(Thr) + 0.013 Val-tRNA(Val) + 0.004 Trp-tRNA(Trp) + 0.016 Tyr-tRNA(Tyr) + 0.345 ATP → 0.03 tRNA(Ala) + 0.69 GDP + 1.035 phosphate + 1.38 H+ + 0.002 tRNA(Cys) + 0.022 tRNA(Asp) + 0.033 tRNA(Glu) + 0.027 tRNA(Phe) + 0.012 tRNA(Gly) + 0.006 tRNA(His) + 0.024 tRNA(Ile) + 0.033 tRNA(Lys) + 0.024 tRNA(Leu) + 0.014 tRNA(Met) + 0.02 tRNA(Asn) + 0.011 tRNA(Pro) + 0.01 tRNA(Gln) + 0.009 tRNA(Arg) + 0.021 tRNA(Ser) + 0.014 tRNA(Thr) + 0.013 tRNA(Val) + 0.004 tRNA(Trp) + 0.016 tRNA(Tyr) + 0.345 capacity pm_translation + 0.345 ADP + 0.01725 capacity pm_folding + macromolecule YGR180C (P49723) in the cytoplasm. production reaction for YGR180C (µmol), no gene assigned.
- macromolecule YGR180C (P49723) [cytoplasm] + 2 macromolecule YIL066C (P21672) [cytoplasm] + macromolecule YJL026W (P09938) [cytoplasm] + 0.0448083 fwd efficiency RNDR3n_iso3_enzyme [cytoplasm] → 2.482 compartment density for c [cytoplasm] + 2.482 compartment density for cell [cell]. RNDR3n_iso3_enzyme concentration (µmol), encoded by RNR4 [YGR180C] and RNR3 [YIL066C] and RNR2 [YJL026W].
- macromolecule YGR180C (P49723) [cytoplasm] + 2 macromolecule YIL066C (P21672) [cytoplasm] + macromolecule YJL026W (P09938) [cytoplasm] + 0.0447498 fwd efficiency RNDR1n_iso3_enzyme [cytoplasm] → 2.482 compartment density for c [cytoplasm] + 2.482 compartment density for cell [cell]. RNDR1n_iso3_enzyme concentration (µmol), encoded by RNR4 [YGR180C] and RNR3 [YIL066C] and RNR2 [YJL026W].
- macromolecule YGR180C (P49723) [cytoplasm] + 2 macromolecule YIL066C (P21672) [cytoplasm] + macromolecule YJL026W (P09938) [cytoplasm] + 0.0448255 fwd efficiency RNDR2n_iso3_enzyme [cytoplasm] → 2.482 compartment density for c [cytoplasm] + 2.482 compartment density for cell [cell]. RNDR2n_iso3_enzyme concentration (µmol), encoded by RNR4 [YGR180C] and RNR3 [YIL066C] and RNR2 [YJL026W].
- macromolecule YGR180C (P49723) [cytoplasm] + 2 macromolecule YIL066C (P21672) [cytoplasm] + macromolecule YJL026W (P09938) [cytoplasm] + 0.11916 fwd efficiency RNDR2_iso3_enzyme [cytoplasm] → 2.482 compartment density for c [cytoplasm] + 2.482 compartment density for cell [cell]. RNDR2_iso3_enzyme concentration (µmol), encoded by RNR4 [YGR180C] and RNR3 [YIL066C] and RNR2 [YJL026W].
- macromolecule YGR180C (P49723) [cytoplasm] + 2 macromolecule YIL066C (P21672) [cytoplasm] + macromolecule YJL026W (P09938) [cytoplasm] + 0.06408 fwd efficiency RNDR1_iso3_enzyme [cytoplasm] → 2.482 compartment density for c [cytoplasm] + 2.482 compartment density for cell [cell]. RNDR1_iso3_enzyme concentration (µmol), encoded by RNR4 [YGR180C] and RNR3 [YIL066C] and RNR2 [YJL026W].
- macromolecule YGR180C (P49723) [cytoplasm] + 2 macromolecule YIL066C (P21672) [cytoplasm] + macromolecule YJL026W (P09938) [cytoplasm] + 0.10332 fwd efficiency RNDR3_iso3_enzyme [cytoplasm] → 2.482 compartment density for c [cytoplasm] + 2.482 compartment density for cell [cell]. RNDR3_iso3_enzyme concentration (µmol), encoded by RNR4 [YGR180C] and RNR3 [YIL066C] and RNR2 [YJL026W].
- 0.007 Ala-tRNA(Ala) [cytoplasm] + 0.132 GTP [cytoplasm] + 0.264 H2O [cytoplasm] + 0.007 Asp-tRNA(Asp) [cytoplasm] + 0.002 Glu-tRNA(Glu) [cytoplasm] + 0.008 Phe-tRNA(Phe) [cytoplasm] + 0.005 Gly-tRNA(Gly) [cytoplasm] + 0.001 His-tRNA(His) [cytoplasm] + 0.003 Ile-tRNA(Ile) [cytoplasm] + 0.006 Lys-tRNA(Lys) [cytoplasm] + 0.002 Leu-tRNA(Leu) [cytoplasm] + 0.001 Met-tRNA(Met) [cytoplasm] + 0.003 Asn-tRNA(Asn) [cytoplasm] + 0.001 Gln-tRNA(Gln) [cytoplasm] + 0.002 Arg-tRNA(Arg) [cytoplasm] + 0.004 Ser-tRNA(Ser) [cytoplasm] + 0.005 Thr-tRNA(Thr) [cytoplasm] + 0.005 Val-tRNA(Val) [cytoplasm] + 0.002 Trp-tRNA(Trp) [cytoplasm] + 0.002 Tyr-tRNA(Tyr) [cytoplasm] + 0.132 ATP [cytoplasm] + 0.066 ATP [mitochondrion] + 0.066 H2O [mitochondrion] → 0.007 tRNA(Ala) [cytoplasm] + 0.132 GDP [cytoplasm] + 0.264 phosphate [cytoplasm] + 0.33 H+ [cytoplasm] + 0.007 tRNA(Asp) [cytoplasm] + 0.002 tRNA(Glu) [cytoplasm] + 0.008 tRNA(Phe) [cytoplasm] + 0.005 tRNA(Gly) [cytoplasm] + 0.001 tRNA(His) [cytoplasm] + 0.003 tRNA(Ile) [cytoplasm] + 0.006 tRNA(Lys) [cytoplasm] + 0.002 tRNA(Leu) [cytoplasm] + 0.001 tRNA(Met) [cytoplasm] + 0.003 tRNA(Asn) [cytoplasm] + 0.001 tRNA(Gln) [cytoplasm] + 0.002 tRNA(Arg) [cytoplasm] + 0.004 tRNA(Ser) [cytoplasm] + 0.005 tRNA(Thr) [cytoplasm] + 0.005 tRNA(Val) [cytoplasm] + 0.002 tRNA(Trp) [cytoplasm] + 0.002 tRNA(Tyr) [cytoplasm] + 0.066 capacity pm_translation [cytoplasm] + 0.132 ADP [cytoplasm] + 0.0033 capacity pm_folding [cytoplasm] + 0.0033 capacity pm_tom_translocation [cytoplasm] + 0.066 ADP [mitochondrion] + 0.066 phosphate [mitochondrion] + 0.066 H+ [mitochondrion] + 0.0033 capacity pm_tim22_translocation [cytoplasm] + macromolecule YGR183C (P22289) [mitochondrial membrane]. production reaction for YGR183C (µmol), no gene assigned.
- 0.031 Ala-tRNA(Ala) + 0.788 GTP + 1.182 H2O + 0.004 Cys-tRNA(Cys) + 0.018 Asp-tRNA(Asp) + 0.03 Glu-tRNA(Glu) + 0.02 Phe-tRNA(Phe) + 0.023 Gly-tRNA(Gly) + 0.005 His-tRNA(His) + 0.021 Ile-tRNA(Ile) + 0.042 Lys-tRNA(Lys) + 0.041 Leu-tRNA(Leu) + 0.009 Met-tRNA(Met) + 0.021 Asn-tRNA(Asn) + 0.026 Pro-tRNA(Pro) + 0.017 Gln-tRNA(Gln) + 0.01 Arg-tRNA(Arg) + 0.019 Ser-tRNA(Ser) + 0.017 Thr-tRNA(Thr) + 0.026 Val-tRNA(Val) + 0.001 Trp-tRNA(Trp) + 0.013 Tyr-tRNA(Tyr) + 0.394 ATP → 0.031 tRNA(Ala) + 0.788 GDP + 1.182 phosphate + 1.576 H+ + 0.004 tRNA(Cys) + 0.018 tRNA(Asp) + 0.03 tRNA(Glu) + 0.02 tRNA(Phe) + 0.023 tRNA(Gly) + 0.005 tRNA(His) + 0.021 tRNA(Ile) + 0.042 tRNA(Lys) + 0.041 tRNA(Leu) + 0.009 tRNA(Met) + 0.021 tRNA(Asn) + 0.026 tRNA(Pro) + 0.017 tRNA(Gln) + 0.01 tRNA(Arg) + 0.019 tRNA(Ser) + 0.017 tRNA(Thr) + 0.026 tRNA(Val) + 0.001 tRNA(Trp) + 0.013 tRNA(Tyr) + 0.394 capacity pm_translation + 0.394 ADP + 0.0197 capacity pm_folding + macromolecule YGR185C (P36421) in the cytoplasm. production reaction for YGR185C (µmol), no gene assigned.
- macromolecule YGR185C (P36421) [cytoplasm] + 8.04773 fwd efficiency TYRTRS_enzyme [cytoplasm] → 0.394 compartment density for c [cytoplasm] + 0.394 compartment density for cell [cell]. TYRTRS_enzyme concentration (µmol), encoded by TYS1 [YGR185C].
- 0.051 Ala-tRNA(Ala) [cytoplasm] + 1.206 GTP [cytoplasm] + 4.221 H2O [cytoplasm] + 0.009 Cys-tRNA(Cys) [cytoplasm] + 0.023 Asp-tRNA(Asp) [cytoplasm] + 0.027 Glu-tRNA(Glu) [cytoplasm] + 0.038 Phe-tRNA(Phe) [cytoplasm] + 0.045 Gly-tRNA(Gly) [cytoplasm] + 0.008 His-tRNA(His) [cytoplasm] + 0.043 Ile-tRNA(Ile) [cytoplasm] + 0.026 Lys-tRNA(Lys) [cytoplasm] + 0.066 Leu-tRNA(Leu) [cytoplasm] + 0.014 Met-tRNA(Met) [cytoplasm] + 0.027 Asn-tRNA(Asn) [cytoplasm] + 0.023 Pro-tRNA(Pro) [cytoplasm] + 0.009 Gln-tRNA(Gln) [cytoplasm] + 0.024 Arg-tRNA(Arg) [cytoplasm] + 0.058 Ser-tRNA(Ser) [cytoplasm] + 0.04 Thr-tRNA(Thr) [cytoplasm] + 0.044 Val-tRNA(Val) [cytoplasm] + 0.013 Trp-tRNA(Trp) [cytoplasm] + 0.015 Tyr-tRNA(Tyr) [cytoplasm] + 3.015 ATP [cytoplasm] + 0.001 GPI anchored protein (1 short and 1 long chain FAs) [endoplasmic reticulum] + 0.002 protein N-glycosylated [cell envelope] → 0.051 tRNA(Ala) [cytoplasm] + 1.206 GDP [cytoplasm] + 4.221 phosphate [cytoplasm] + 4.824 H+ [cytoplasm] + 0.009 tRNA(Cys) [cytoplasm] + 0.023 tRNA(Asp) [cytoplasm] + 0.027 tRNA(Glu) [cytoplasm] + 0.038 tRNA(Phe) [cytoplasm] + 0.045 tRNA(Gly) [cytoplasm] + 0.008 tRNA(His) [cytoplasm] + 0.043 tRNA(Ile) [cytoplasm] + 0.026 tRNA(Lys) [cytoplasm] + 0.066 tRNA(Leu) [cytoplasm] + 0.014 tRNA(Met) [cytoplasm] + 0.027 tRNA(Asn) [cytoplasm] + 0.023 tRNA(Pro) [cytoplasm] + 0.009 tRNA(Gln) [cytoplasm] + 0.024 tRNA(Arg) [cytoplasm] + 0.058 tRNA(Ser) [cytoplasm] + 0.04 tRNA(Thr) [cytoplasm] + 0.044 tRNA(Val) [cytoplasm] + 0.013 tRNA(Trp) [cytoplasm] + 0.015 tRNA(Tyr) [cytoplasm] + 0.603 capacity pm_translation [cytoplasm] + 3.015 ADP [cytoplasm] + 0.03015 capacity pm_folding [cytoplasm] + 0.003 protein [endoplasmic reticulum] + 0.603 capacity pm_secretion [cytoplasm] + macromolecule YGR191W (P06775) [cell envelope]. production reaction for YGR191W (µmol), no gene assigned.
- macromolecule YGR191W (P06775) [cell envelope] → 0.603 compartment density for ce [cell envelope] + 0.603 compartment density for cell [cell]. LYSt2r_iso1_enzyme concentration (µmol), encoded by HIP1 [YGR191W].
- macromolecule YGR191W (P06775) [cell envelope] → 0.603 compartment density for ce [cell envelope] + 0.603 compartment density for cell [cell]. HISt2r_iso2_enzyme concentration (µmol), encoded by HIP1 [YGR191W].
- macromolecule YGR191W (P06775) [cell envelope] + 7.36424 fwd efficiency MNt2_enzyme [cytoplasm] → 0.603 compartment density for ce [cell envelope] + 0.603 compartment density for cell [cell]. MNt2_enzyme concentration (µmol), encoded by HIP1 [YGR191W].
- 0.032 Ala-tRNA(Ala) + 0.664 GTP + 0.996 H2O + 0.002 Cys-tRNA(Cys) + 0.024 Asp-tRNA(Asp) + 0.015 Glu-tRNA(Glu) + 0.01 Phe-tRNA(Phe) + 0.026 Gly-tRNA(Gly) + 0.008 His-tRNA(His) + 0.019 Ile-tRNA(Ile) + 0.026 Lys-tRNA(Lys) + 0.021 Leu-tRNA(Leu) + 0.007 Met-tRNA(Met) + 0.013 Asn-tRNA(Asn) + 0.012 Pro-tRNA(Pro) + 0.005 Gln-tRNA(Gln) + 0.011 Arg-tRNA(Arg) + 0.026 Ser-tRNA(Ser) + 0.024 Thr-tRNA(Thr) + 0.037 Val-tRNA(Val) + 0.003 Trp-tRNA(Trp) + 0.011 Tyr-tRNA(Tyr) + 0.332 ATP → 0.032 tRNA(Ala) + 0.664 GDP + 0.996 phosphate + 1.328 H+ + 0.002 tRNA(Cys) + 0.024 tRNA(Asp) + 0.015 tRNA(Glu) + 0.01 tRNA(Phe) + 0.026 tRNA(Gly) + 0.008 tRNA(His) + 0.019 tRNA(Ile) + 0.026 tRNA(Lys) + 0.021 tRNA(Leu) + 0.007 tRNA(Met) + 0.013 tRNA(Asn) + 0.012 tRNA(Pro) + 0.005 tRNA(Gln) + 0.011 tRNA(Arg) + 0.026 tRNA(Ser) + 0.024 tRNA(Thr) + 0.037 tRNA(Val) + 0.003 tRNA(Trp) + 0.011 tRNA(Tyr) + 0.332 capacity pm_translation + 0.332 ADP + 0.0166 capacity pm_folding + macromolecule YGR192C (P00359) in the cytoplasm. production reaction for YGR192C (µmol), no gene assigned.
- macromolecule YGR192C (P00359) [cytoplasm] + 1253.18 fwd efficiency GAPD_iso1_enzyme [cytoplasm] + 119.556 rev efficiency GAPD_iso1_enzyme [cytoplasm] → 0.332 compartment density for c [cytoplasm] + 0.332 compartment density for cell [cell]. GAPD_iso1_enzyme concentration (µmol), encoded by TDH3 [YGR192C].
- 0.036 Ala-tRNA(Ala) [cytoplasm] + 0.82 GTP [cytoplasm] + 1.64 H2O [cytoplasm] + 0.002 Cys-tRNA(Cys) [cytoplasm] + 0.029 Asp-tRNA(Asp) [cytoplasm] + 0.03 Glu-tRNA(Glu) [cytoplasm] + 0.016 Phe-tRNA(Phe) [cytoplasm] + 0.015 Gly-tRNA(Gly) [cytoplasm] + 0.004 His-tRNA(His) [cytoplasm] + 0.024 Ile-tRNA(Ile) [cytoplasm] + 0.045 Lys-tRNA(Lys) [cytoplasm] + 0.04 Leu-tRNA(Leu) [cytoplasm] + 0.008 Met-tRNA(Met) [cytoplasm] + 0.02 Asn-tRNA(Asn) [cytoplasm] + 0.023 Pro-tRNA(Pro) [cytoplasm] + 0.016 Gln-tRNA(Gln) [cytoplasm] + 0.008 Arg-tRNA(Arg) [cytoplasm] + 0.035 Ser-tRNA(Ser) [cytoplasm] + 0.023 Thr-tRNA(Thr) [cytoplasm] + 0.024 Val-tRNA(Val) [cytoplasm] + 0.001 Trp-tRNA(Trp) [cytoplasm] + 0.011 Tyr-tRNA(Tyr) [cytoplasm] + 0.82 ATP [cytoplasm] + 0.41 ATP [mitochondrion] + 0.41 H2O [mitochondrion] → 0.036 tRNA(Ala) [cytoplasm] + 0.82 GDP [cytoplasm] + 1.64 phosphate [cytoplasm] + 2.05 H+ [cytoplasm] + 0.002 tRNA(Cys) [cytoplasm] + 0.029 tRNA(Asp) [cytoplasm] + 0.03 tRNA(Glu) [cytoplasm] + 0.016 tRNA(Phe) [cytoplasm] + 0.015 tRNA(Gly) [cytoplasm] + 0.004 tRNA(His) [cytoplasm] + 0.024 tRNA(Ile) [cytoplasm] + 0.045 tRNA(Lys) [cytoplasm] + 0.04 tRNA(Leu) [cytoplasm] + 0.008 tRNA(Met) [cytoplasm] + 0.02 tRNA(Asn) [cytoplasm] + 0.023 tRNA(Pro) [cytoplasm] + 0.016 tRNA(Gln) [cytoplasm] + 0.008 tRNA(Arg) [cytoplasm] + 0.035 tRNA(Ser) [cytoplasm] + 0.023 tRNA(Thr) [cytoplasm] + 0.024 tRNA(Val) [cytoplasm] + 0.001 tRNA(Trp) [cytoplasm] + 0.011 tRNA(Tyr) [cytoplasm] + 0.41 capacity pm_translation [cytoplasm] + 0.82 ADP [cytoplasm] + 0.0205 capacity pm_folding [cytoplasm] + 0.0205 capacity pm_tom_translocation [cytoplasm] + 0.41 ADP [mitochondrion] + 0.41 phosphate [mitochondrion] + 0.41 H+ [mitochondrion] + 0.0205 capacity pm_tim23_translocation [cytoplasm] + macromolecule YGR193C (P16451) [mitochondrion]. production reaction for YGR193C (µmol), no gene assigned.
- 0.033 Ala-tRNA(Ala) + 1.2 GTP + 1.8 H2O + 0.015 Cys-tRNA(Cys) + 0.034 Asp-tRNA(Asp) + 0.043 Glu-tRNA(Glu) + 0.024 Phe-tRNA(Phe) + 0.026 Gly-tRNA(Gly) + 0.016 His-tRNA(His) + 0.033 Ile-tRNA(Ile) + 0.046 Lys-tRNA(Lys) + 0.061 Leu-tRNA(Leu) + 0.014 Met-tRNA(Met) + 0.036 Asn-tRNA(Asn) + 0.025 Pro-tRNA(Pro) + 0.022 Gln-tRNA(Gln) + 0.026 Arg-tRNA(Arg) + 0.05 Ser-tRNA(Ser) + 0.031 Thr-tRNA(Thr) + 0.036 Val-tRNA(Val) + 0.007 Trp-tRNA(Trp) + 0.022 Tyr-tRNA(Tyr) + 0.6 ATP → 0.033 tRNA(Ala) + 1.2 GDP + 1.8 phosphate + 2.4 H+ + 0.015 tRNA(Cys) + 0.034 tRNA(Asp) + 0.043 tRNA(Glu) + 0.024 tRNA(Phe) + 0.026 tRNA(Gly) + 0.016 tRNA(His) + 0.033 tRNA(Ile) + 0.046 tRNA(Lys) + 0.061 tRNA(Leu) + 0.014 tRNA(Met) + 0.036 tRNA(Asn) + 0.025 tRNA(Pro) + 0.022 tRNA(Gln) + 0.026 tRNA(Arg) + 0.05 tRNA(Ser) + 0.031 tRNA(Thr) + 0.036 tRNA(Val) + 0.007 tRNA(Trp) + 0.022 tRNA(Tyr) + 0.6 capacity pm_translation + 0.6 ADP + 0.03 capacity pm_folding + macromolecule YGR194C (P42826) in the cytoplasm. production reaction for YGR194C (µmol), no gene assigned.
- macromolecule YGR194C (P42826) [cytoplasm] + 55.656 fwd efficiency XYLK_enzyme [cytoplasm] → 0.6 compartment density for c [cytoplasm] + 0.6 compartment density for cell [cell]. XYLK_enzyme concentration (µmol), encoded by XKS1 [YGR194C].
- 0.042 Ala-tRNA(Ala) [cytoplasm] + 1.634 GTP [cytoplasm] + 5.719 H2O [cytoplasm] + 0.011 Cys-tRNA(Cys) [cytoplasm] + 0.041 Asp-tRNA(Asp) [cytoplasm] + 0.069 Glu-tRNA(Glu) [cytoplasm] + 0.045 Phe-tRNA(Phe) [cytoplasm] + 0.019 Gly-tRNA(Gly) [cytoplasm] + 0.014 His-tRNA(His) [cytoplasm] + 0.05 Ile-tRNA(Ile) [cytoplasm] + 0.062 Lys-tRNA(Lys) [cytoplasm] + 0.103 Leu-tRNA(Leu) [cytoplasm] + 0.018 Met-tRNA(Met) [cytoplasm] + 0.064 Asn-tRNA(Asn) [cytoplasm] + 0.025 Pro-tRNA(Pro) [cytoplasm] + 0.034 Gln-tRNA(Gln) [cytoplasm] + 0.024 Arg-tRNA(Arg) [cytoplasm] + 0.063 Ser-tRNA(Ser) [cytoplasm] + 0.038 Thr-tRNA(Thr) [cytoplasm] + 0.039 Val-tRNA(Val) [cytoplasm] + 0.008 Trp-tRNA(Trp) [cytoplasm] + 0.048 Tyr-tRNA(Tyr) [cytoplasm] + 4.085 ATP [cytoplasm] + 0.001 GPI anchored protein (1 short and 1 long chain FAs) [endoplasmic reticulum] + 0.002 protein N-glycosylated [cell envelope] → 0.042 tRNA(Ala) [cytoplasm] + 1.634 GDP [cytoplasm] + 5.719 phosphate [cytoplasm] + 6.536 H+ [cytoplasm] + 0.011 tRNA(Cys) [cytoplasm] + 0.041 tRNA(Asp) [cytoplasm] + 0.069 tRNA(Glu) [cytoplasm] + 0.045 tRNA(Phe) [cytoplasm] + 0.019 tRNA(Gly) [cytoplasm] + 0.014 tRNA(His) [cytoplasm] + 0.05 tRNA(Ile) [cytoplasm] + 0.062 tRNA(Lys) [cytoplasm] + 0.103 tRNA(Leu) [cytoplasm] + 0.018 tRNA(Met) [cytoplasm] + 0.064 tRNA(Asn) [cytoplasm] + 0.025 tRNA(Pro) [cytoplasm] + 0.034 tRNA(Gln) [cytoplasm] + 0.024 tRNA(Arg) [cytoplasm] + 0.063 tRNA(Ser) [cytoplasm] + 0.038 tRNA(Thr) [cytoplasm] + 0.039 tRNA(Val) [cytoplasm] + 0.008 tRNA(Trp) [cytoplasm] + 0.048 tRNA(Tyr) [cytoplasm] + 0.817 capacity pm_translation [cytoplasm] + 4.085 ADP [cytoplasm] + 0.04085 capacity pm_folding [cytoplasm] + 0.003 protein [endoplasmic reticulum] + 0.817 capacity pm_secretion [cytoplasm] + macromolecule YGR198W (P46951) [cell envelope]. production reaction for YGR198W (µmol), no gene assigned.
- macromolecule YGR198W (P46951) [cell envelope] + macromolecule YLR305C (P37297) [cell envelope] + macromolecule YMR212C (Q03653) [cell envelope] + 3.276 fwd efficiency r_2826_enzyme [cytoplasm] → 3.499 compartment density for ce [cell envelope] + 3.499 compartment density for cell [cell]. r_2826_enzyme concentration (µmol), encoded by YPP1 [YGR198W] and STT4 [YLR305C] and EFR3 [YMR212C].
- macromolecule YGR198W (P46951) [cell envelope] + macromolecule YLR305C (P37297) [cell envelope] + macromolecule YMR212C (Q03653) [cell envelope] + 3.276 fwd efficiency r_2822_enzyme [cytoplasm] → 3.499 compartment density for ce [cell envelope] + 3.499 compartment density for cell [cell]. r_2822_enzyme concentration (µmol), encoded by YPP1 [YGR198W] and STT4 [YLR305C] and EFR3 [YMR212C].
- macromolecule YGR198W (P46951) [cell envelope] + macromolecule YLR305C (P37297) [cell envelope] + macromolecule YMR212C (Q03653) [cell envelope] + 3.276 fwd efficiency r_2827_enzyme [cytoplasm] → 3.499 compartment density for ce [cell envelope] + 3.499 compartment density for cell [cell]. r_2827_enzyme concentration (µmol), encoded by YPP1 [YGR198W] and STT4 [YLR305C] and EFR3 [YMR212C].
- macromolecule YGR198W (P46951) [cell envelope] + macromolecule YLR305C (P37297) [cell envelope] + macromolecule YMR212C (Q03653) [cell envelope] + 3.276 fwd efficiency r_2824_enzyme [cytoplasm] → 3.499 compartment density for ce [cell envelope] + 3.499 compartment density for cell [cell]. r_2824_enzyme concentration (µmol), encoded by YPP1 [YGR198W] and STT4 [YLR305C] and EFR3 [YMR212C].
- macromolecule YGR198W (P46951) [cell envelope] + macromolecule YLR305C (P37297) [cell envelope] + macromolecule YMR212C (Q03653) [cell envelope] + 3.276 fwd efficiency r_2821_enzyme [cytoplasm] → 3.499 compartment density for ce [cell envelope] + 3.499 compartment density for cell [cell]. r_2821_enzyme concentration (µmol), encoded by YPP1 [YGR198W] and STT4 [YLR305C] and EFR3 [YMR212C].
- macromolecule YGR198W (P46951) [cell envelope] + macromolecule YLR305C (P37297) [cell envelope] + macromolecule YMR212C (Q03653) [cell envelope] + 3.276 fwd efficiency r_2823_enzyme [cytoplasm] → 3.499 compartment density for ce [cell envelope] + 3.499 compartment density for cell [cell]. r_2823_enzyme concentration (µmol), encoded by YPP1 [YGR198W] and STT4 [YLR305C] and EFR3 [YMR212C].
- macromolecule YGR198W (P46951) [cell envelope] + macromolecule YLR305C (P37297) [cell envelope] + macromolecule YMR212C (Q03653) [cell envelope] + 3.276 fwd efficiency r_2825_enzyme [cytoplasm] → 3.499 compartment density for ce [cell envelope] + 3.499 compartment density for cell [cell]. r_2825_enzyme concentration (µmol), encoded by YPP1 [YGR198W] and STT4 [YLR305C] and EFR3 [YMR212C].
- macromolecule YGR198W (P46951) [cell envelope] + macromolecule YLR305C (P37297) [cell envelope] + macromolecule YMR212C (Q03653) [cell envelope] + 7.34128 fwd efficiency r_2820_enzyme [cytoplasm] → 3.499 compartment density for ce [cell envelope] + 3.499 compartment density for cell [cell]. r_2820_enzyme concentration (µmol), encoded by YPP1 [YGR198W] and STT4 [YLR305C] and EFR3 [YMR212C].